Glutathione metabolism in Salmonella enterica subsp enterica serovar Typhimurium str STm9
Subsystem of AGORA2 Salmonella enterica subsp enterica serovar Typhimurium str STm9, a genome-scale metabolic model of Salmonella enterica subsp enterica serovar Typhimurium str STm9, version 2.01. It holds 13 reactions and 22 genes.

reaction | equation | compartment | EC | gene rule | PMID
AMPTASECG: Alanyl Aminopeptidase (Cys-Gly) | L-cysteinylglycine + H2O → L-cysteine + Glycine | cytosol | 3.4.11.1, 3.4.11.2, 3.4.11.23, 3.4.13.-, 3.4.13.18 | B577_RS44035 or B577_RS33130 or B577_RS45485 or B577_RS43010 or B577_RS29240 or (B577_RS38795 or WP_000133541.1) or (B577_RS29240 or B577_RS33300) | -
GLUCYS: Gamma-Glutamylcysteine Synthetase | ATP + L-cysteine + L-glutamate → ADP + gamma-L-Glutamyl-L-cysteine + H+ + phosphate | cytosol | 6.3.2.2 | B577_RS42260 or WP_000611821.1 | -
GTHS: Glutathione Synthetase | ATP + gamma-L-Glutamyl-L-cysteine + Glycine → ADP + Reduced glutathione + H+ + phosphate | cytosol | 6.3.2.3 | B577_RS40275 or WP_000593248.1 | -
GOR: Glutathione: 15-HPETE oxidoreductase | 15(S)-HPETE(1-) + 2 Reduced glutathione ⇌ Oxidized glutathione + H2O + (15S)-15-Hydroxy-5,8,11-cis-13-trans-eicosatetraenoate | cytosol | - | B577_RS30135 or WP_001181565.1 | -
GTHRD: glutathione disulfide reductase | 2 Reduced glutathione + NADP+ ⇌ Oxidized glutathione + H+ + NADPH | cytosol | 1.8.1.7 | B577_RS47500 | -
GTHP: Glutathione Peroxidase | 2 Reduced glutathione + Hydrogen peroxide → Oxidized glutathione + 2 H2O | cytosol | 1.11.1.9 | (WP_001181565.1 or B577_RS30135) or (WP_001181565.1 or B577_RS30135) | -
PGCGGCT: Glutathione:poly(4-glutamyl-cysteinyl)glycine 4-glutamylcysteinyltransferase | (gamma-Glutamylcysteine)n-glycine + Reduced glutathione ⇌ [Glu(-Cys)]n+1-Gly + Glycine | cytosol | - | WP_000805096.1 | -
r0568: (5-L-Glutamyl)-L-Amino-Acid 5-Glutamyltransferase (Cyclizing) | gamma-L-Glutamyl-L-cysteine → 5-oxoprolinate + L-cysteine | cytosol | 2.3.2.4 | WP_001219167.1 | -
OPAHir: 5-Oxoproline Amidohydrolase (ATP-Hydrolysing) (Ir) | 5-oxoprolinate + ATP + 2 H2O → ADP + L-glutamate + H+ + phosphate | cytosol | 3.5.2.9 | B577_RS40205 or WP_000105550.1 | -
5GLUP5T1: (5-Glutamyl)-peptide:amino-acid 5-glutamyltransferase | L-3-Cyanoalanine + L-glutamate + H+ ⇌ gamma-Glutamyl-beta-cyanoalanine + H2O | cytosol | 2.3.2.2 | B577_RS47715 | -
5GLUP5T2: (5-Glutamyl)-peptide:amino-acid 5-glutamyltransferase | L-3-Cyanoalanine + L-glutamate + 2 H+ → gamma-Glutamyl-3-aminopropiononitrile + CO2 + H2O | cytosol | 2.3.2.2 | B577_RS47715 | -
GGTA: Gamma-glutamyltransferase | L-cysteinylglycine + L-glutamate → Reduced glutathione + H2O | cytosol | 2.3.2.2 | B577_RS47715 | -
TPTHOR: trypanothione:hydroperoxide oxidoreductase | N1,N8-Bis(glutathionyl)spermidine + Hydroperoxide ⇌ H2O + ROH + Trypanothione disulfide | cytosol | - | WP_000152297.1 or WP_001068686.1 | -